Glycolysis/gluconeogenesis in Helicobacter bilis ATCC 43879
Subsystem of AGORA2 Helicobacter bilis ATCC 43879, a genome-scale metabolic model of Helicobacter bilis ATCC 43879, version 2.01. It holds 16 reactions and 16 genes.
Reactions are grouped by the subsystem they have in other AGORA2 strains.

reaction | equation | compartment | EC | gene rule | PMID
ACS: Acetyl Coenzyme A Synthetase | Acetate + ATP + Coenzyme A -> Acetyl-CoA + AMP + Diphosphate | cytoplasm | 6.2.1.1 | 613026.4.peg.1176 or 613026.4.peg.1915 | -
PDHbr: pyruvate dehydrogenase (dihydrolipoamide) reversible | S-Acetyldihydrolipoamide + Coenzyme A <-> Acetyl-CoA + dihydrolipoamide | cytoplasm | 2.3.1.12 | - | -
PDHc: pyruvate dehydrogenase (dihydrolipoamide dehydrogenase) | dihydrolipoamide + Nicotinamide adenine dinucleotide -> proton + lipoamide + Nicotinamide adenine dinucleotide - reduced | cytoplasm | 1.8.1.4 | - | -
ALCD2x: alcohol dehydrogenase (ethanol) | Ethanol + Nicotinamide adenine dinucleotide <-> Acetaldehyde + proton + Nicotinamide adenine dinucleotide - reduced | cytoplasm | 1.1.1.1, 1.1.1.71 | 613026.4.peg.1304 or 613026.4.peg.55 | -
ENO: Enolase | D-Glycerate 2-phosphate <-> Water + Phosphoenolpyruvate | cytoplasm | 4.2.1.11 | 613026.4.622_3.peg | -
FBA: Fructose-Bisphosphate Aldolase | D-Fructose 1,6-bisphosphate <-> Dihydroxyacetone phosphate + Glyceraldehyde 3-phosphate | cytoplasm | 4.1.2.13 | 613026.4.882_5.peg | -
TPI: Triose-Phosphate Isomerase | Dihydroxyacetone phosphate <-> Glyceraldehyde 3-phosphate | cytoplasm | 5.3.1.1 | 613026.4.848_45.peg | -
GAPD: Glyceraldehyde-3-Phosphate Dehydrogenase | Glyceraldehyde 3-phosphate + Nicotinamide adenine dinucleotide + hydrogenphosphate <-> 3-Phospho-D-glyceroyl phosphate + proton + Nicotinamide adenine dinucleotide - reduced | cytoplasm | 1.2.1.12, 1.2.1.59 | 613026.4.1375_11.peg or 613026.4.2083_11.peg | -
PGK: Phosphoglycerate Kinase | 3-Phospho-D-glycerate + ATP <-> 3-Phospho-D-glyceroyl phosphate + ADP | cytoplasm | 2.7.2.3 | 613026.4.1377_30.peg | -
FBP: Fructose-Bisphosphatase | D-Fructose 1,6-bisphosphate + Water -> D-Fructose 6-phosphate + hydrogenphosphate | cytoplasm | 3.1.3.11 | 613026.4.1776_8.peg | -
G6PI3: beta-D-Glucose 6-phosphate ketol-isomerase | beta-D-glucose 6-phosphate <-> D-Fructose 6-phosphate | cytoplasm | 5.3.1.9 | 613026.4.peg.1017 | -
PGI: Glucose-6-Phosphate Isomerase | D-Glucose 6-phosphate <-> D-Fructose 6-phosphate | cytoplasm | 5.3.1.9 | 613026.4.1017_27.peg | -
PGM: Phosphoglycerate Mutase | D-Glycerate 2-phosphate <-> 3-Phospho-D-glycerate | cytoplasm | 5.4.2.1, 5.4.2.11, 5.4.2.12 | 613026.4.364_34.peg | -
PGMT: Phosphoglucomutase | D-Glucose 1-phosphate <-> D-Glucose 6-phosphate | cytoplasm | 5.4.2.2, 5.4.2.5, 5.4.2.8 | 613026.4.peg.1669 | -
G6PI: alpha-D-Glucose 6-phosphate ketol-isomerase | D-Glucose 6-phosphate <-> beta-D-glucose 6-phosphate | cytoplasm | 5.3.1.9 | 613026.4.peg.1017 | -
PPS: phosphoenolpyruvate synthase | ATP + Water + Pyruvate -> AMP + 2 proton + Phosphoenolpyruvate + hydrogenphosphate | cytoplasm | 2.7.9.2 | 613026.4.peg.1408 | -